GCA_000024945.1 (dienerlab/2026_strain_course): oleandomycin activation/inactivation
Organism: an organism or community that the file does not name
3 reactions and 4 genes.

1. ATP phosphohydrolase (protein-secreting), EC 7.1.2.2
   H2O + ATP -> Phosphate + H+ + ADP  (cytosol)
   Genes: CP001820_1_1536
   KEGG R00086; MetaNetX MNXR96131

2. xenobiotic-transporting ATPase, EC 7.6.2.2
   H2O [cytosol] + ATP [cytosol] + Puromycin [cytosol] -> Phosphate [cytosol] + H+ [cytosol] + ADP [cytosol] + Puromycin [extracellular space]
   Genes: CP001820_1_541 or CP001820_1_894 or CP001820_1_895

3. Clavulanate-exporting ATPase, EC 7.6.2.2
   H2O [cytosol] + ATP [cytosol] + Clavulanate [cytosol] -> Phosphate [cytosol] + H+ [cytosol] + ADP [cytosol] + Clavulanate [extracellular space]
   Genes: CP001820_1_541 or CP001820_1_894 or CP001820_1_895